One subsystem of Path2Models BMID000000141281, a genome-scale metabolic model of Lactococcus garvieae (strain ATCC 49156 / DSM 6783 / NCIMB 13208 / YT-3): 18 reactions and 34 genes.
The model assigns no subsystems; reactions are grouped by the KEGG pathway of their KEGG reaction, so a group may be only a fragment of its pathway. Arrows are two-way because the pipeline did not curate directions.

reaction | equation | compartment | EC | gene rule | PMID
D-fructose-1,6-bisphosphate D-glyceraldehyde-3-phosphate-lyase (glycerone-phosphate-forming) | D-fructofuranose 1,6-bisphosphate(4-) <-> D-glyceraldehyde 3-phosphate + glycerone phosphate | intracellular | 4.1.2.13 | LCGT_1461 or LCGT_1652 or MetaCyc_GH14_1694_MONOMER | -
2-Phospho-D-glycerate 2,3-phosphomutase | 3-phospho-D-glycerate <-> 2-phospho-D-glycerate | intracellular | 5.4.2.1, 5.4.2.4 | LCGT_0207 or LCGT_0417 or LCGT_0455 or LCGT_0472 or MetaCyc_GH14_217_MONOMER or MetaCyc_GH14_430_MONOMER or MetaCyc_GH14_468_MONOMER or MetaCyc_GH14_485_MONOMER | -
2-phospho-D-glycerate hydro-lyase (phosphoenolpyruvate-forming) | H2O + phosphoenolpyruvate <-> 2-phospho-D-glycerate | intracellular | 4.2.1.11 | LCGT_1492 or MetaCyc_GH14_1515_MONOMER | -
ATP:(R)-glycerate 2-phosphotransferase | H(+) + 2-phospho-D-glycerate + ADP <-> D-glycerate + ATP | intracellular | 2.7.1.165, 2.7.1.31 | MetaCyc_GH14_589_MONOMER | -
ATP:D-fructose-6-phosphate 1-phosphotransferase | H(+) + D-fructofuranose 1,6-bisphosphate(4-) + ADP <-> ATP + beta-D-fructofuranose 6-phosphate(2-) | intracellular | 2.7.1.11 | LCGT_1316 or LCGT_1472 or MetaCyc_GH14_1337_MONOMER | -
D-Fructose-1,6-bisphosphate 1-phosphohydrolase | H2O + D-fructofuranose 1,6-bisphosphate(4-) <-> beta-D-fructofuranose 6-phosphate(2-) + phosphate | intracellular | 3.1.3.11 | LCGT_1472 or LCGT_1316 or MetaCyc_GH14_1495_MONOMER | -
acetyl-CoA:phosphate acetyltransferase | CoA + acetyl phosphate(2-) <-> acetyl-CoA(4-) + phosphate | intracellular | 2.3.1.8 | LCGT_0676 or MetaCyc_GH14_693_MONOMER | -
pyruvate:ferredoxin 2-oxidoreductase (CoA-acetylating) | H(+) + CO(2) + reduced ferredoxin + acetyl-CoA(4-) <-> CoA + oxidized ferredoxin + pyruvate | intracellular | 1.2.7.-, 1.2.7.1 | LCGT_0029 or LCGT_0030 or LCGT_0031 or LCGT_0032 or LCGT_0355 or LCGT_0303 | -
ATP:pyruvate,water phosphotransferase | H2O + pyruvate + ATP <-> 2 H(+) + AMP + phosphoenolpyruvate + phosphate | intracellular | 2.7.9.2 | LCGT_1315 | -
(3S)-3-carboxy-3-hydroxypropanoyl-CoA glyoxylate-lyase (acetyl-CoA-forming) | acetyl-CoA(4-) + glyoxylate <-> (S)-malyl-CoA | intracellular | 4.1.3.24 | - | -
(S)-Malate:CoA ligase (ADP-forming) | CoA + ATP + (S)-malate <-> (S)-malyl-CoA + ADP + phosphate | intracellular | 6.2.1.9 | - | -
ATP:acetate phosphotransferase | acetyl phosphate(2-) + ADP <-> acetate + ATP | intracellular | 2.7.2.1, 2.7.2.15 | LCGT_1731 or LCGT_1732 or MetaCyc_GH14_1773_MONOMER or MetaCyc_GH14_1774_MONOMER | -
S-(hydroxymethyl)glutathione synthase | formaldehyde + glutathione <-> S-(hydroxymethyl)glutathione(1-) | intracellular | 4.4.1.22 | - | -
5,10-Methylenetetrahydrofolate:glycine hydroxymethyltransferase | (6R)-5,10-methylenetetrahydrofolate + H2O + glycine <-> L-serine + (6S)-5,6,7,8-tetrahydrofolate | intracellular | 2.1.2.1 | LCGT_1527 or MetaCyc_GH14_1550_MONOMER | -
5,10-methylenetetrahydromethanopterin:glycine hydroxymethyltransferase | H2O + glycine + 5,10-methylenetetrahydromethanopterin(3-) <-> L-serine + 5,6,7,8-tetrahydromethanopterin(3-) | intracellular | 2.1.2.-, 2.1.2.1 | LCGT_1527 | -
L-Serine:glyoxylate aminotransferase | L-serine + glyoxylate <-> glycine + 3-hydroxypyruvate | intracellular | 2.6.1.45 | LCGT_1527 | -
Formate:NAD+ oxidoreductase | formate + NAD(+) <-> NADH(2-) + CO(2) | intracellular | 1.2.1.2 | - | -
(S)-malate:NAD+ oxidoreductase | H(+) + NADH(2-) + oxaloacetate <-> NAD(+) + (S)-malate | intracellular | 1.1.1.299, 1.1.1.37, 1.1.1.38 | MetaCyc_GH14_1335_MONOMER | -

Genes: LCGT_1461, LCGT_1652, MetaCyc_GH14_1694_MONOMER, LCGT_1492, MetaCyc_GH14_1515_MONOMER, LCGT_0207, LCGT_0417, LCGT_0455, LCGT_0472, MetaCyc_GH14_217_MONOMER, MetaCyc_GH14_430_MONOMER, MetaCyc_GH14_468_MONOMER, MetaCyc_GH14_485_MONOMER, LCGT_1316, LCGT_1472, MetaCyc_GH14_1337_MONOMER, MetaCyc_GH14_1495_MONOMER, LCGT_1527, MetaCyc_GH14_1550_MONOMER, LCGT_0676, MetaCyc_GH14_693_MONOMER, LCGT_1731, LCGT_1732, MetaCyc_GH14_1773_MONOMER, MetaCyc_GH14_1774_MONOMER, LCGT_0029, LCGT_0030, LCGT_0031, LCGT_0032, LCGT_0355, LCGT_0303, LCGT_1315, MetaCyc_GH14_589_MONOMER, MetaCyc_GH14_1335_MONOMER

Subsystem: Methane metabolism